Metabolic pathways - Gluconobacter oxydans DSM 3504 (part 3 of 6)
KEGG pathway goy01100
Organism: Gluconobacter oxydans DSM 3504 (Prokaryotes > Bacteria > Alphaproteobacteria > Gluconobacter)
Genes are placed on KEGG's reference pathway by orthology. The organism may not use every step.

UDP-GlcA/GalA biosynthesis, UDP-Glc => UDP-GlcA => UDP-GalA (module M00999, complete in this genome)
Step 1: UDP-glucose <=> UDP-glucuronate. UDP-glucose + H2O + 2 NAD+ <=> UDP-glucuronate + 2 NADH + 2 H+ (R00286, EC 1.1.1.22). Catalysed by UDPglucose 6-dehydrogenase: rkpK (GLS_c10030).
Step 2: UDP-glucuronate <=> UDP-D-galacturonate (R01385, EC 5.1.3.6). Catalysed by UDP-glucuronate 4-epimerase: GLS_c12240.

Reductive pentose phosphate cycle (Calvin cycle) (module M00165, partly present)
Step 1: CO2 + D-Ribulose 1,5-bisphosphate <=> 3-Phospho-D-glycerate. Reaction R00024. No gene is listed for this step.
Step 2: 3-Phospho-D-glycerate <=> 3-Phospho-D-glyceroyl phosphate. Reaction R01512 (pgk), as in step 3 of module M00002.
Step 3: 3-Phospho-D-glyceroyl phosphate <=> D-Glyceraldehyde 3-phosphate. Reaction R01061 (gapB1, gapB2), as in step 2 of module M00002.
Step 4: D-Glyceraldehyde 3-phosphate <=> Glycerone phosphate. Reaction R01015 (tpiA3), as in step 1 of module M00002.
Step 5: D-Glyceraldehyde 3-phosphate + Glycerone phosphate <=> D-Fructose 1,6-bisphosphate. D-Fructose 1,6-bisphosphate <=> Glycerone phosphate + D-Glyceraldehyde 3-phosphate (R01068, EC 4.1.2.13). Catalysed by fructose-bisphosphate aldolase, class I: fda (GLS_c16680); fructose-bisphosphate aldolase, class II: fba (GLS_c08650).
Step 6: D-Fructose 1,6-bisphosphate <=> D-Fructose 6-phosphate. D-Fructose 1,6-bisphosphate + H2O <=> D-Fructose 6-phosphate + Orthophosphate (R00762, EC 3.1.3.11). Catalysed by fructose-1,6-bisphosphatase II / sedoheptulose-1,7-bisphosphatase: GLS_c16450.
Step 7: D-Fructose 6-phosphate + D-Glyceraldehyde 3-phosphate <=> D-Erythrose 4-phosphate + D-Xylulose 5-phosphate. Reaction R01067 (tkt), as in step 8 of module M00004.
Step 8: D-Erythrose 4-phosphate + Glycerone phosphate <=> Sedoheptulose 1,7-bisphosphate. Sedoheptulose 1,7-bisphosphate <=> Glycerone phosphate + D-Erythrose 4-phosphate (R01829, EC 4.1.2.13). Catalysed by fructose-bisphosphate aldolase, class I: fda; fructose-bisphosphate aldolase, class II: fba.
Step 9: From the product of step 7: D-Erythrose 4-phosphate + D-Fructose 6-phosphate <=> Sedoheptulose 7-phosphate + D-Glyceraldehyde 3-phosphate. Reaction R08575 (tal), as in step 7 of module M00004.
Step 10: From the product of step 8: Sedoheptulose 1,7-bisphosphate <=> Sedoheptulose 7-phosphate. Sedoheptulose 1,7-bisphosphate + H2O <=> Sedoheptulose 7-phosphate + Orthophosphate (R01845, EC 3.1.3.11, 3.1.3.37). Catalysed by fructose-1,6-bisphosphatase II / sedoheptulose-1,7-bisphosphatase: GLS_c16450.
Step 11: Sedoheptulose 7-phosphate + D-Glyceraldehyde 3-phosphate <=> D-Ribose 5-phosphate + D-Xylulose 5-phosphate. Reaction R01641 (tkt), as in step 6 of module M00004.
Step 12: D-Ribose 5-phosphate <=> D-Ribulose 5-phosphate. Reaction R01056 (rpiA), as in step 5 of module M00004.
Step 13: From the product of step 11: D-Xylulose 5-phosphate <=> D-Ribulose 5-phosphate. Reaction R01529 (cbbE), as in step 4 of module M00004.
Step 14: D-Ribulose 5-phosphate <=> D-Ribulose 1,5-bisphosphate. Reaction R01523. No gene is listed for this step.

Tetrahydrofolate biosynthesis, GTP => THF (module M00126, partly present)
Step 1: GTP <=> Formamidopyrimidine nucleoside triphosphate. Reaction R00428 (folE), as in step 1 of module M00988.
Step 2: Formamidopyrimidine nucleoside triphosphate <=> 2,5-Diaminopyrimidine nucleoside triphosphate. Reaction R05046 (folE), as in step 2 of module M00988.
Step 3: 2,5-Diaminopyrimidine nucleoside triphosphate <=> 2,5-Diamino-6-(5'-triphosphoryl-3',4'-trihydroxy-2'-oxopentyl)-amino-4-oxopyrimidine. Reaction R05048 (folE), as in step 3 of module M00988.
Step 4: 2,5-Diamino-6-(5'-triphosphoryl-3',4'-trihydroxy-2'-oxopentyl)-amino-4-oxopyrimidine <=> 7,8-Dihydroneopterin 3'-triphosphate. Reaction R04639 (folE), as in step 4 of module M00988.
Step 5: 7,8-Dihydroneopterin 3'-triphosphate <=> Dihydroneopterin phosphate. Reaction R04638. No gene is listed for this step.
Step 6: Dihydroneopterin phosphate <=> 7,8-Dihydroneopterin. Reaction R04621. No gene is listed for this step.
Alternative to steps 5-6: 7,8-Dihydroneopterin 3'-triphosphate <=> 7,8-Dihydroneopterin. 7,8-Dihydroneopterin 3'-triphosphate + 3 H2O <=> 7,8-Dihydroneopterin + 3 Orthophosphate (R04620, EC 3.1.3.1). Catalysed by alkaline phosphatase D: phoD (GLS_c07620).
Step 7: 7,8-Dihydroneopterin <=> 6-(Hydroxymethyl)-7,8-dihydropterin. 7,8-Dihydroneopterin <=> Glycolaldehyde + 6-(Hydroxymethyl)-7,8-dihydropterin (R03504, EC 4.1.2.25). Catalysed by dihydroneopterin aldolase / 2-amino-4-hydroxy-6-hydroxymethyldihydropteridine diphosphokinase: sulD (GLS_c16640).
Step 8: 6-(Hydroxymethyl)-7,8-dihydropterin <=> 6-Hydroxymethyl-7,8-dihydropterin diphosphate. ATP + 6-(Hydroxymethyl)-7,8-dihydropterin <=> AMP + 6-Hydroxymethyl-7,8-dihydropterin diphosphate (R03503, EC 2.7.6.3). Catalysed by dihydroneopterin aldolase / 2-amino-4-hydroxy-6-hydroxymethyldihydropteridine diphosphokinase: sulD.
Step 9: From the product of step 7: 6-(Hydroxymethyl)-7,8-dihydropterin <=> Dihydropteroate. 6-(Hydroxymethyl)-7,8-dihydropterin + 4-Aminobenzoate <=> Dihydropteroate + H2O (R03066, EC 2.5.1.15). Catalysed by dihydropteroate synthase: GLS_c16630.
Step 10: From the product of step 8: 6-Hydroxymethyl-7,8-dihydropterin diphosphate <=> Dihydropteroate. 6-Hydroxymethyl-7,8-dihydropterin diphosphate + 4-Aminobenzoate <=> Diphosphate + Dihydropteroate (R03067, EC 2.5.1.15). Catalysed by dihydropteroate synthase: GLS_c16630.
Step 11: Dihydropteroate <=> Dihydrofolate. ATP + Dihydropteroate + L-Glutamate <=> ADP + Orthophosphate + Dihydrofolate (R02237, EC 6.3.2.12, 6.3.2.17). Catalysed by dihydrofolate synthase / folylpolyglutamate synthase: fgs (GLS_c12920).
Step 12: Dihydrofolate <=> Tetrahydrofolate. Reaction R00936 or R00939. No gene is listed for this step.

Methionine salvage pathway (module M00034, partly present)
Step 1: L-Methionine <=> S-Adenosyl-L-methionine. Orthophosphate + Diphosphate + S-Adenosyl-L-methionine <=> ATP + L-Methionine + H2O (R00177, EC 2.5.1.6). Catalysed by S-adenosylmethionine synthetase: metK (GLS_c09500).
Step 2: S-Adenosyl-L-methionine <=> S-Adenosylmethioninamine. S-Adenosyl-L-methionine + H+ <=> S-Adenosylmethioninamine + CO2 (R00178, EC 4.1.1.50). Catalysed by S-adenosylmethionine decarboxylase: speH (GLS_c11590).
Step 3: S-Adenosylmethioninamine <=> 5'-Methylthioadenosine. S-Adenosylmethioninamine + Putrescine <=> 5'-Methylthioadenosine + Spermidine (R01920, EC 2.5.1.16). Catalysed by spermidine synthase: speE (GLS_c11600).
Step 4: 5'-Methylthioadenosine <=> 5-Methylthio-D-ribose. Reaction R01401. No gene is listed for this step.
Step 5: 5-Methylthio-D-ribose <=> S-Methyl-5-thio-D-ribose 1-phosphate. ATP + 5-Methylthio-D-ribose <=> ADP + S-Methyl-5-thio-D-ribose 1-phosphate (R04143, EC 2.7.1.100). Catalysed by 5-methylthioribose kinase: mtnK (GLS_c19020).
Alternative to steps 4-5: 5'-Methylthioadenosine <=> S-Methyl-5-thio-D-ribose 1-phosphate. 5'-Methylthioadenosine + Orthophosphate <=> Adenine + S-Methyl-5-thio-D-ribose 1-phosphate (R01402, EC 2.4.2.28). Catalysed by 5'-methylthioadenosine phosphorylase: mtnP (GLS_c20110); purine-nucleoside/S-methyl-5'-thioadenosine phosphorylase / adenosine deaminase: GLS_c12050.
Step 6: S-Methyl-5-thio-D-ribose 1-phosphate <=> S-Methyl-5-thio-D-ribulose 1-phosphate (R04420, EC 5.3.1.23). Catalysed by methylthioribose-1-phosphate isomerase: mtnA (GLS_c17270).
Step 7: S-Methyl-5-thio-D-ribulose 1-phosphate <=> 2,3-Diketo-5-methylthiopentyl-1-phosphate. S-Methyl-5-thio-D-ribulose 1-phosphate <=> 2,3-Diketo-5-methylthiopentyl-1-phosphate + H2O (R07392, EC 4.2.1.109). Catalysed by methylthioribulose-1-phosphate dehydratase: mtnB (GLS_c13290).
Step 8: 2,3-Diketo-5-methylthiopentyl-1-phosphate <=> 2-Hydroxy-3-keto-5-methylthiopentenyl-1-phosphate. Reaction R07393. No gene is listed for this step.
Step 9: 2-Hydroxy-3-keto-5-methylthiopentenyl-1-phosphate <=> 1,2-Dihydroxy-5-(methylthio)pent-1-en-3-one. Reaction R07394. No gene is listed for this step.
Alternative to steps 8-9: 2,3-Diketo-5-methylthiopentyl-1-phosphate <=> 1,2-Dihydroxy-5-(methylthio)pent-1-en-3-one. 2,3-Diketo-5-methylthiopentyl-1-phosphate + H2O <=> 1,2-Dihydroxy-5-(methylthio)pent-1-en-3-one + Orthophosphate (R07395, EC 3.1.3.77). Catalysed by enolase-phosphatase E1: mtnC (GLS_c13310).
Step 10: 1,2-Dihydroxy-5-(methylthio)pent-1-en-3-one <=> 4-Methylthio-2-oxobutanoic acid. 1,2-Dihydroxy-5-(methylthio)pent-1-en-3-one + Oxygen <=> 4-Methylthio-2-oxobutanoic acid + Formate (R07364, EC 1.13.11.54). Catalysed by 1,2-dihydroxy-3-keto-5-methylthiopentene dioxygenase: mtnD (GLS_c13300).
Step 11: 4-Methylthio-2-oxobutanoic acid => L-Methionine. Reaction R07396 or R12507. No gene is listed for this step.

KDO2-lipid A biosynthesis, Raetz pathway, LpxL-LpxM type (module M00060, partly present)
Step 1: UDP-N-acetyl-alpha-D-glucosamine <=> UDP-3-O-(3-hydroxytetradecanoyl)-N-acetylglucosamine. (3R)-3-Hydroxytetradecanoyl-[acyl-carrier protein] + UDP-N-acetyl-alpha-D-glucosamine <=> Acyl-carrier protein + UDP-3-O-(3-hydroxytetradecanoyl)-N-acetylglucosamine (R04567, EC 2.3.1.129). Catalysed by UDP-N-acetylglucosamine acyltransferase: lpxA (GLS_c19410).
Step 2: UDP-3-O-(3-hydroxytetradecanoyl)-N-acetylglucosamine <=> UDP-3-O-(3-hydroxytetradecanoyl)-D-glucosamine. UDP-3-O-(3-hydroxytetradecanoyl)-N-acetylglucosamine + H2O <=> UDP-3-O-(3-hydroxytetradecanoyl)-D-glucosamine + Acetate (R04587, EC 3.5.1.108). Catalysed by UDP-3-O-[3-hydroxymyristoyl] N-acetylglucosamine deacetylase: lpxC (GLS_c01910).
Step 3: UDP-3-O-(3-hydroxytetradecanoyl)-D-glucosamine <=> UDP-2,3-bis(3-hydroxytetradecanoyl)glucosamine. UDP-3-O-(3-hydroxytetradecanoyl)-D-glucosamine + (3R)-3-Hydroxytetradecanoyl-[acyl-carrier protein] <=> UDP-2,3-bis(3-hydroxytetradecanoyl)glucosamine + Acyl-carrier protein (R04550, EC 2.3.1.191). Catalysed by UDP-3-O-[3-hydroxymyristoyl] glucosamine N-acyltransferase: lpxD (GLS_c19390).
Step 4: UDP-2,3-bis(3-hydroxytetradecanoyl)glucosamine <=> Lipid X. UDP-2,3-bis(3-hydroxytetradecanoyl)glucosamine + H2O <=> UMP + Lipid X (R04549, EC 3.6.1.54). Catalysed by UDP-2,3-diacylglucosamine hydrolase: GLS_c19420.
Step 5: UDP-2,3-bis(3-hydroxytetradecanoyl)glucosamine + Lipid X <=> Lipid A disaccharide. UDP-2,3-bis(3-hydroxytetradecanoyl)glucosamine + Lipid X <=> UDP + Lipid A disaccharide (R04606, EC 2.4.1.182). Catalysed by lipid-A-disaccharide synthase: lpxB (GLS_c02820).
Step 6: Lipid A disaccharide <=> 2,3,2'3'-Tetrakis(3-hydroxytetradecanoyl)-D-glucosaminyl-1,6-beta-D-glucosamine 1,4'-bisphosphate. ATP + Lipid A disaccharide <=> ADP + 2,3,2'3'-Tetrakis(3-hydroxytetradecanoyl)-D-glucosaminyl-1,6-beta-D-glucosamine 1,4'-bisphosphate (R04657, EC 2.7.1.130). Catalysed by tetraacyldisaccharide 4'-kinase: lpxK (GLS_c20970).
Step 7: 2,3,2'3'-Tetrakis(3-hydroxytetradecanoyl)-D-glucosaminyl-1,6-beta-D-glucosamine 1,4'-bisphosphate <=> 3-Deoxy-D-manno-octulosonyl-lipid IV(A). 2,3,2'3'-Tetrakis(3-hydroxytetradecanoyl)-D-glucosaminyl-1,6-beta-D-glucosamine 1,4'-bisphosphate + CMP-3-deoxy-D-manno-octulosonate <=> 3-Deoxy-D-manno-octulosonyl-lipid IV(A) + CMP (R04658, EC 2.4.99.12). Catalysed by 3-deoxy-D-manno-octulosonic-acid transferase: waaA (GLS_c20980).
Step 8: 3-Deoxy-D-manno-octulosonyl-lipid IV(A) <=> KDO2-lipid IVA. 3-Deoxy-D-manno-octulosonyl-lipid IV(A) + CMP-3-deoxy-D-manno-octulosonate <=> KDO2-lipid IVA + CMP (R05074, EC 2.4.99.13). Catalysed by 3-deoxy-D-manno-octulosonic-acid transferase: waaA.
Step 9: KDO2-lipid IVA <=> Lauroyl-KDO2-lipid IV(A). Dodecanoyl-[acyl-carrier protein] + KDO2-lipid IVA <=> Lauroyl-KDO2-lipid IV(A) + Acyl-carrier protein (R05146, EC 2.3.1.241). Catalysed by Kdo2-lipid IVA lauroyltransferase/acyltransferase: GLS_c20960.
Step 10: Lauroyl-KDO2-lipid IV(A) <=> KDO2-lipid A. Reaction R05075. No gene is listed for this step.

Methionine biosynthesis, aspartate => homoserine => methionine (module M00017, partly present)
Step 1: L-Aspartate <=> 4-Phospho-L-aspartate. Reaction R00480 (lysC), as in step 1 of module M00016.
Step 2: 4-Phospho-L-aspartate <=> L-Aspartate 4-semialdehyde. Reaction R02291 (asd), as in step 2 of module M00016.
Step 3: L-Aspartate 4-semialdehyde <=> L-Homoserine. Reaction R01773 (hom), as in step 3 of module M00018. Alternatively: Reaction R01775 (hom), as in step 3 of module M00018.
Step 4: L-Homoserine <=> O-Succinyl-L-homoserine. Succinyl-CoA + L-Homoserine <=> CoA + O-Succinyl-L-homoserine (R01777, EC 2.3.1.46). Catalysed by homoserine O-acetyltransferase/O-succinyltransferase: metX (GLS_c02300).
Step 5: O-Succinyl-L-homoserine <=> L-Cystathionine. Reaction R03260. No gene is listed for this step.
Step 6: From the product of step 3: L-Homoserine <=> O-Phospho-L-homoserine. Reaction R01771 (thrB), as in step 4 of module M00018.
Step 7: O-Phospho-L-homoserine <=> L-Cystathionine. Reaction R13363. No gene is listed for this step.
Step 8: L-Cystathionine <=> L-Homocysteine. L-Cystathionine + H2O <=> L-Homocysteine + Ammonia + Pyruvate (R01286, EC 4.4.1.13). Catalysed by cysteine-S-conjugate beta-lyase: metC (GLS_c00700).
Step 9: L-Homocysteine <=> L-Methionine. 5-Methyltetrahydrofolate + L-Homocysteine <=> Tetrahydrofolate + L-Methionine (R00946, EC 2.1.1.13). Catalysed by 5-methyltetrahydrofolate--homocysteine methyltransferase: metH (GLS_c21850). Alternatively: 5-Methyltetrahydropteroyltri-L-glutamate + L-Homocysteine <=> Tetrahydropteroyltri-L-glutamate + L-Methionine (R04405, EC 2.1.1.14). Catalysed by 5-methyltetrahydropteroyltriglutamate--homocysteine methyltransferase: metE (GLS_c23570).

Riboflavin biosynthesis, plants and bacteria, GTP => riboflavin/FMN/FAD (module M00125, partly present)
Step 1: GTP <=> 2,5-Diamino-6-(5-phospho-D-ribosylamino)pyrimidin-4(3H)-one. GTP + 4 H2O <=> Formate + 2,5-Diamino-6-(5-phospho-D-ribosylamino)pyrimidin-4(3H)-one + 2 Orthophosphate (R00425, EC 3.5.4.25). Catalysed by 3,4-dihydroxy 2-butanone 4-phosphate synthase / GTP cyclohydrolase II: ribBA (GLS_c10570).
Step 2: 2,5-Diamino-6-(5-phospho-D-ribosylamino)pyrimidin-4(3H)-one <=> 5-Amino-6-(5'-phosphoribosylamino)uracil. 2,5-Diamino-6-(5-phospho-D-ribosylamino)pyrimidin-4(3H)-one + H2O <=> 5-Amino-6-(5'-phosphoribosylamino)uracil + Ammonia (R03459, EC 3.5.4.26). Catalysed by diaminohydroxyphosphoribosylaminopyrimidine deaminase / 5-amino-6-(5-phosphoribosylamino)uracil reductase: ribD (GLS_c10550).
Step 3: 5-Amino-6-(5'-phosphoribosylamino)uracil <=> 5-Amino-6-(5'-phospho-D-ribitylamino)uracil. 5-Amino-6-(5'-phospho-D-ribitylamino)uracil + NADP+ <=> 5-Amino-6-(5'-phosphoribosylamino)uracil + NADPH + H+ (R03458, EC 1.1.1.193). Catalysed by diaminohydroxyphosphoribosylaminopyrimidine deaminase / 5-amino-6-(5-phosphoribosylamino)uracil reductase: ribD.
Step 4: 5-Amino-6-(5'-phospho-D-ribitylamino)uracil <=> 5-Amino-6-(1-D-ribitylamino)uracil. Reaction R07280. No gene is listed for this step.
Step 5: New starting compound: D-Ribulose 5-phosphate <=> L-3,4-Dihydroxybutan-2-one 4-phosphate. D-Ribulose 5-phosphate <=> L-3,4-Dihydroxybutan-2-one 4-phosphate + Formate (R07281, EC 4.1.99.12). Catalysed by 3,4-dihydroxy 2-butanone 4-phosphate synthase / GTP cyclohydrolase II: ribBA.
Step 6: 5-Amino-6-(1-D-ribitylamino)uracil + L-3,4-Dihydroxybutan-2-one 4-phosphate <=> 6,7-Dimethyl-8-(D-ribityl)lumazine. 5-Amino-6-(1-D-ribitylamino)uracil + L-3,4-Dihydroxybutan-2-one 4-phosphate <=> 6,7-Dimethyl-8-(D-ribityl)lumazine + 2 H2O + Orthophosphate (R04457, EC 2.5.1.78). Catalysed by 6,7-dimethyl-8-ribityllumazine synthase: ribH (GLS_c10580).
Step 7: 6,7-Dimethyl-8-(D-ribityl)lumazine <=> Riboflavin. 2 6,7-Dimethyl-8-(D-ribityl)lumazine <=> Riboflavin + 5-Amino-6-(1-D-ribitylamino)uracil (R00066, EC 2.5.1.9). Catalysed by riboflavin synthase: ribE (GLS_c10560).
Step 8: Riboflavin <=> FMN. ATP + Riboflavin <=> ADP + FMN (R00549, EC 2.7.1.26). Catalysed by riboflavin kinase / FMN adenylyltransferase: ribF (GLS_c13320).
Step 9: FMN <=> FAD. ATP + FMN <=> Diphosphate + FAD (R00161, EC 2.7.7.2). Catalysed by riboflavin kinase / FMN adenylyltransferase: ribF.

Citrate cycle (TCA cycle, Krebs cycle) (module M00009, partly present)
Step 1: Acetyl-CoA + Oxaloacetate <=> Citrate. Reaction R00351 (aarA), as in step 1 of module M00010.
Step 2: Citrate <=> Isocitrate. Reaction R01325 (acn), as in step 2 of module M00010. Then: Reaction R01900 (acn), as in step 2 of module M00010. Alternatively: Reaction R01324 (acn), as in step 2 of module M00010.
Step 3: Isocitrate <=> 2-Oxoglutarate. Reaction R00709 (GLS_c14700), as in step 3 of module M00010.
Step 4: 2-Oxoglutarate + Enzyme N6-(lipoyl)lysine => [Dihydrolipoyllysine-residue succinyltransferase] S-succinyldihydrolipoyllysine. 2-Oxoglutarate + Thiamin diphosphate <=> 3-Carboxy-1-hydroxypropyl-ThPP + CO2 (R00621, EC 1.2.4.2). Catalysed by 2-oxoglutarate dehydrogenase E1 component: sucA (GLS_c09660). Then: 3-Carboxy-1-hydroxypropyl-ThPP + Enzyme N6-(lipoyl)lysine <=> [Dihydrolipoyllysine-residue succinyltransferase] S-succinyldihydrolipoyllysine + Thiamin diphosphate (R03316, EC 1.2.4.2). Catalysed by 2-oxoglutarate dehydrogenase E1 component: sucA. Alternatively: 2-Oxoglutarate + Enzyme N6-(lipoyl)lysine <=> [Dihydrolipoyllysine-residue succinyltransferase] S-succinyldihydrolipoyllysine + CO2 (R01700, EC 1.2.4.2). Catalysed by 2-oxoglutarate dehydrogenase E1 component: sucA.
Step 5: [Dihydrolipoyllysine-residue succinyltransferase] S-succinyldihydrolipoyllysine => Succinyl-CoA + Enzyme N6-(dihydrolipoyl)lysine. Succinyl-CoA + Enzyme N6-(dihydrolipoyl)lysine <=> CoA + [Dihydrolipoyllysine-residue succinyltransferase] S-succinyldihydrolipoyllysine (R02570, EC 2.3.1.61). Catalysed by 2-oxoglutarate dehydrogenase E2 component (dihydrolipoamide succinyltransferase): sucB (GLS_c11420).
Step 6: Enzyme N6-(dihydrolipoyl)lysine <=> Enzyme N6-(lipoyl)lysine. Enzyme N6-(dihydrolipoyl)lysine + NAD+ <=> Enzyme N6-(lipoyl)lysine + NADH + H+ (R07618, EC 1.8.1.4). Catalysed by dihydrolipoyl dehydrogenase: lpd.
Step 7: Succinyl-CoA <=> Succinate. Reaction R00405 or R00432 or R00727 or R10343. No gene is listed for this step.
Step 8: Succinate <=> Fumarate. Reaction R02164. No gene is listed for this step.
Step 9: Fumarate <=> (S)-Malate. (S)-Malate <=> Fumarate + H2O (R01082, EC 4.2.1.2). Catalysed by fumarate hydratase, class II: fumC (GLS_c17610).
Step 10: (S)-Malate <=> Oxaloacetate. (S)-Malate + Quinone <=> Oxaloacetate + Hydroquinone (R00361, EC 1.1.5.4). Catalysed by malate dehydrogenase (quinone): mqo (GLS_c21810).

Heme biosynthesis, plants and bacteria, glutamate => heme (module M00121, partly present)
Step 1: L-Glutamate <=> L-Glutamyl-tRNA(Glu). tRNA(Glu) + L-Glutamate + ATP <=> L-Glutamyl-tRNA(Glu) + Diphosphate + AMP (R05578, EC 6.1.1.17). Catalysed by glutamyl-tRNA synthetase: gltX1 (GLS_c13550), gltX2 (GLS_c18920).
Step 2: L-Glutamyl-tRNA(Glu) <=> (S)-4-Amino-5-oxopentanoate. Reaction R04109. No gene is listed for this step.
Step 3: (S)-4-Amino-5-oxopentanoate <=> 5-Aminolevulinate. Reaction R02272. No gene is listed for this step.
Step 4: 5-Aminolevulinate <=> Porphobilinogen. 2 5-Aminolevulinate <=> Porphobilinogen + 2 H2O (R00036, EC 4.2.1.24). Catalysed by porphobilinogen synthase: hemB (GLS_c24510).
Step 5: Porphobilinogen <=> Hydroxymethylbilane. 4 Porphobilinogen + H2O <=> Hydroxymethylbilane + 4 Ammonia (R00084, EC 2.5.1.61). Catalysed by hydroxymethylbilane synthase: hemC (GLS_c19990).
Step 6: Hydroxymethylbilane <=> Uroporphyrinogen III. Hydroxymethylbilane <=> Uroporphyrinogen III + H2O (R03165, EC 4.2.1.75). Catalysed by uroporphyrinogen-III synthase: GLS_c20000.
Step 7: Uroporphyrinogen III <=> Coproporphyrinogen III. Uroporphyrinogen III <=> Coproporphyrinogen III + 4 CO2 (R03197, EC 4.1.1.37). Catalysed by uroporphyrinogen decarboxylase: hemE (GLS_c11060).
Step 8: Coproporphyrinogen III <=> Protoporphyrinogen IX. Coproporphyrinogen III + Oxygen <=> Protoporphyrinogen IX + 2 CO2 + 2 H2O (R03220, EC 1.3.3.3). Catalysed by coproporphyrinogen III oxidase: hemF (GLS_c20100).
Step 9: Protoporphyrinogen IX <=> Protoporphyrin. Protoporphyrinogen IX + 3 Acceptor <=> Protoporphyrin + 3 Reduced acceptor (R12605, EC 1.3.99.-). Catalysed by protoporphyrinogen IX oxidase: GLS_c11040.
Step 10: Protoporphyrin <=> Heme. Protoporphyrin + Fe2+ <=> Heme + 2 H+ (R00310, EC 4.98.1.1). Catalysed by protoporphyrin/coproporphyrin ferrochelatase: hemH (GLS_c09580).

C5 isoprenoid biosynthesis, non-mevalonate pathway (module M00096, partly present)
Step 1: D-Glyceraldehyde 3-phosphate + Pyruvate <=> 1-Deoxy-D-xylulose 5-phosphate. Pyruvate + D-Glyceraldehyde 3-phosphate <=> 1-Deoxy-D-xylulose 5-phosphate + CO2 (R05636, EC 2.2.1.7). Catalysed by 1-deoxy-D-xylulose-5-phosphate synthase: dxs (GLS_c02740).
Step 2: 1-Deoxy-D-xylulose 5-phosphate <=> 2-C-Methyl-D-erythritol 4-phosphate. 2-C-Methyl-D-erythritol 4-phosphate + NADP+ <=> 1-Deoxy-D-xylulose 5-phosphate + NADPH + H+ (R05688, EC 1.1.1.267). Catalysed by 1-deoxy-D-xylulose-5-phosphate reductoisomerase: dxr (GLS_c19350).
Step 3: 2-C-Methyl-D-erythritol 4-phosphate <=> 4-(Cytidine 5'-diphospho)-2-C-methyl-D-erythritol. 2-C-Methyl-D-erythritol 4-phosphate + CTP <=> 4-(Cytidine 5'-diphospho)-2-C-methyl-D-erythritol + Diphosphate (R05633, EC 2.7.7.60). Catalysed by 2-C-methyl-D-erythritol 4-phosphate cytidylyltransferase / 2-C-methyl-D-erythritol 2,4-cyclodiphosphate synthase: ispDF (GLS_c17850).
Step 4: 4-(Cytidine 5'-diphospho)-2-C-methyl-D-erythritol <=> 2-Phospho-4-(cytidine 5'-diphospho)-2-C-methyl-D-erythritol. 4-(Cytidine 5'-diphospho)-2-C-methyl-D-erythritol + ATP <=> 2-Phospho-4-(cytidine 5'-diphospho)-2-C-methyl-D-erythritol + ADP (R05634, EC 2.7.1.148). Catalysed by 4-diphosphocytidyl-2-C-methyl-D-erythritol kinase: ispE (GLS_c16870).
Step 5: 2-Phospho-4-(cytidine 5'-diphospho)-2-C-methyl-D-erythritol <=> 2-C-Methyl-D-erythritol 2,4-cyclodiphosphate. 2-Phospho-4-(cytidine 5'-diphospho)-2-C-methyl-D-erythritol <=> 2-C-Methyl-D-erythritol 2,4-cyclodiphosphate + CMP (R05637, EC 4.6.1.12). Catalysed by 2-C-methyl-D-erythritol 4-phosphate cytidylyltransferase / 2-C-methyl-D-erythritol 2,4-cyclodiphosphate synthase: ispDF.
Step 6: 2-C-Methyl-D-erythritol 2,4-cyclodiphosphate <=> 1-Hydroxy-2-methyl-2-butenyl 4-diphosphate. 2-C-Methyl-D-erythritol 2,4-cyclodiphosphate + 2 Reduced ferredoxin <=> 1-Hydroxy-2-methyl-2-butenyl 4-diphosphate + H2O + 2 Oxidized ferredoxin (R08689, EC 1.17.7.1). Catalysed by (E)-4-hydroxy-3-methylbut-2-enyl-diphosphate synthase: ispG (GLS_c00360). Alternatively: 1-Hydroxy-2-methyl-2-butenyl 4-diphosphate + H2O + Oxidized flavodoxin <=> 2-C-Methyl-D-erythritol 2,4-cyclodiphosphate + Reduced flavodoxin (R10859, EC 1.17.7.3). Catalysed by (E)-4-hydroxy-3-methylbut-2-enyl-diphosphate synthase: ispG.
Step 7: 1-Hydroxy-2-methyl-2-butenyl 4-diphosphate <=> Isopentenyl diphosphate. 1-Hydroxy-2-methyl-2-butenyl 4-diphosphate + 2 Reduced ferredoxin + 2 H+ <=> Isopentenyl diphosphate + 2 Oxidized ferredoxin + H2O (R05884, EC 1.17.7.4). Catalysed by 4-hydroxy-3-methylbut-2-en-1-yl diphosphate reductase: ispH (GLS_c02050).
Step 8: Isopentenyl diphosphate <=> Dimethylallyl diphosphate. Reaction R01123. No gene is listed for this step.

De novo pyrimidine biosynthesis, glutamine (+ PRPP) => UMP (module M00051, partly present)
Step 1: L-Glutamine <=> Carbamoyl phosphate. 2 ATP + L-Glutamine + HCO3- + H2O <=> 2 ADP + Orthophosphate + L-Glutamate + Carbamoyl phosphate (R00575, EC 6.3.5.5). Catalysed by carbamoyl-phosphate synthase large subunit: carB (GLS_c03440); carbamoyl-phosphate synthase small subunit: carA (GLS_c03430).
Step 2: Carbamoyl phosphate <=> N-Carbamoyl-L-aspartate. Carbamoyl phosphate + L-Aspartate <=> Orthophosphate + N-Carbamoyl-L-aspartate (R01397, EC 2.1.3.2). Catalysed by aspartate carbamoyltransferase catalytic subunit: pyrB (GLS_c13540).
Step 3: N-Carbamoyl-L-aspartate <=> (S)-Dihydroorotate. (S)-Dihydroorotate + H2O <=> N-Carbamoyl-L-aspartate (R01993, EC 3.5.2.3). Catalysed by dihydroorotase: pyrC1 (GLS_c13530), pyrC2 (GLS_c20790).
Step 4: (S)-Dihydroorotate <=> Orotate. (S)-Dihydroorotate + Quinone <=> Orotate + Hydroquinone (R01868, EC 1.3.5.2). Catalysed by dihydroorotate dehydrogenase: pyrD (GLS_c04880).
Step 5: Orotate + 5-Phospho-alpha-D-ribose 1-diphosphate <=> Orotidine 5'-phosphate. Orotidine 5'-phosphate + Diphosphate <=> Orotate + 5-Phospho-alpha-D-ribose 1-diphosphate (R01870, EC 2.4.2.10). Catalysed by orotate phosphoribosyltransferase: pyrE (GLS_c21110).
Step 6: Orotidine 5'-phosphate <=> UMP. Orotidine 5'-phosphate <=> UMP + CO2 (R00965, EC 4.1.1.23). Catalysed by orotidine-5'-phosphate decarboxylase: pyrF (GLS_c23800).

Siroheme biosynthesis, glutamyl-tRNA => siroheme (module M00846, partly present)
Step 1: L-Glutamyl-tRNA(Glu) <=> (S)-4-Amino-5-oxopentanoate. Reaction R04109. No gene is listed for this step.
Step 2: (S)-4-Amino-5-oxopentanoate <=> 5-Aminolevulinate. Reaction R02272. No gene is listed for this step.
Step 3: 5-Aminolevulinate <=> Porphobilinogen. Reaction R00036 (hemB), as in step 4 of module M00121.
Step 4: Porphobilinogen <=> Hydroxymethylbilane. Reaction R00084 (hemC), as in step 5 of module M00121.
Step 5: Hydroxymethylbilane <=> Uroporphyrinogen III. Reaction R03165 (GLS_c20000), as in step 6 of module M00121.
Step 6: Uroporphyrinogen III <=> Precorrin 2. 2 S-Adenosyl-L-methionine + Uroporphyrinogen III <=> 2 S-Adenosyl-L-homocysteine + Precorrin 2 (R03194, EC 2.1.1.107). Catalysed by uroporphyrin-III C-methyltransferase / precorrin-2 dehydrogenase / sirohydrochlorin ferrochelatase: cysG (GLS_c21760).
Step 7: Precorrin 2 <=> Sirohydrochlorin. Precorrin 2 + NAD+ <=> Sirohydrochlorin + NADH + H+ (R03947, EC 1.3.1.76). Catalysed by uroporphyrin-III C-methyltransferase / precorrin-2 dehydrogenase / sirohydrochlorin ferrochelatase: cysG.
Step 8: Sirohydrochlorin <=> Siroheme. Siroheme + 2 H+ <=> Fe2+ + Sirohydrochlorin (R02864, EC 4.99.1.4). Catalysed by uroporphyrin-III C-methyltransferase / precorrin-2 dehydrogenase / sirohydrochlorin ferrochelatase: cysG.

Ubiquinone biosynthesis, prokaryotes, chorismate (+ polyprenyl-PP) => ubiquinol (module M00117, partly present)
Step 1: Chorismate <=> 4-Hydroxybenzoate. Reaction R01302. No gene is listed for this step.
Step 2: 4-Hydroxybenzoate + all-trans-Polyprenyl diphosphate <=> 4-Hydroxy-3-polyprenylbenzoate. all-trans-Polyprenyl diphosphate + 4-Hydroxybenzoate <=> 4-Hydroxy-3-polyprenylbenzoate + Diphosphate (R05000, EC 2.5.1.39). Catalysed by 4-hydroxybenzoate polyprenyltransferase: GLS_c20880.
Step 3: 4-Hydroxy-3-polyprenylbenzoate <=> 2-Polyprenylphenol. Reaction R04985. No gene is listed for this step.
Step 4: 2-Polyprenylphenol <=> 2-Polyprenyl-6-hydroxyphenol. Reaction R08768. No gene is listed for this step.
Step 5: 2-Polyprenyl-6-hydroxyphenol <=> 2-Polyprenyl-6-methoxyphenol. 2-Polyprenyl-6-hydroxyphenol + S-Adenosyl-L-methionine <=> 2-Polyprenyl-6-methoxyphenol + S-Adenosyl-L-homocysteine (R08769, EC 2.1.1.222). Catalysed by 2-polyprenyl-6-hydroxyphenyl methylase / 3-demethylubiquinone-9 3-methyltransferase: ubiG (GLS_c00400).
Step 6: 2-Polyprenyl-6-methoxyphenol <=> 2-Methoxy-6-all-trans-polyprenyl-1,4-benzoquinol. 2-Polyprenyl-6-methoxyphenol + Oxygen <=> 2-Methoxy-6-all-trans-polyprenyl-1,4-benzoquinol + H2O (R12658, EC 1.14.13.-). Catalysed by 2-octaprenyl-6-methoxyphenol hydroxylase: GLS_c08330.
Step 7: 2-Methoxy-6-all-trans-polyprenyl-1,4-benzoquinol <=> 5-Methoxy-2-methyl-3-(all-trans-polyprenyl)benzene-1,4-diol. S-Adenosyl-L-methionine + 2-Methoxy-6-all-trans-polyprenyl-1,4-benzoquinol <=> S-Adenosyl-L-homocysteine + 5-Methoxy-2-methyl-3-(all-trans-polyprenyl)benzene-1,4-diol (R09737, EC 2.1.1.201). Catalysed by demethylmenaquinone methyltransferase / 2-methoxy-6-polyprenyl-1,4-benzoquinol methylase: ubiE (GLS_c25330).
Step 8: 5-Methoxy-2-methyl-3-(all-trans-polyprenyl)benzene-1,4-diol <=> 3-Demethylubiquinol. Reaction R12067. No gene is listed for this step.
Step 9: 3-Demethylubiquinol <=> Ubiquinol. S-Adenosyl-L-methionine + 3-Demethylubiquinol <=> S-Adenosyl-L-homocysteine + Ubiquinol (R12657, EC 2.1.1.64). Catalysed by 2-polyprenyl-6-hydroxyphenyl methylase / 3-demethylubiquinone-9 3-methyltransferase: ubiG.

Pyridoxal phosphate biosynthesis, erythrose-4P => pyridoxal-P (module M00124, partly present)
Step 1: D-Erythrose 4-phosphate <=> 4-Phospho-D-erythronate. Reaction R01825. No gene is listed for this step.
Step 2: 4-Phospho-D-erythronate <=> 2-Oxo-3-hydroxy-4-phosphobutanoate. Reaction R04210. No gene is listed for this step.
Step 3: 2-Oxo-3-hydroxy-4-phosphobutanoate <=> O-Phospho-4-hydroxy-L-threonine. O-Phospho-4-hydroxy-L-threonine + 2-Oxoglutarate <=> 2-Oxo-3-hydroxy-4-phosphobutanoate + L-Glutamate (R05085, EC 2.6.1.52). Catalysed by phosphoserine aminotransferase: serC.
Step 4: O-Phospho-4-hydroxy-L-threonine <=> 2-Amino-3-oxo-4-phosphonooxybutyrate. O-Phospho-4-hydroxy-L-threonine + NAD+ <=> 2-Amino-3-oxo-4-phosphonooxybutyrate + NADH + H+ (R05681, EC 1.1.1.262). Catalysed by 4-hydroxythreonine-4-phosphate dehydrogenase: pdxA (GLS_c23850).
Step 5: 2-Amino-3-oxo-4-phosphonooxybutyrate <=> 3-Amino-2-oxopropyl phosphate. 2-Amino-3-oxo-4-phosphonooxybutyrate <=> 3-Amino-2-oxopropyl phosphate + CO2 (R07406, EC 1.1.1.262). Catalysed by 4-hydroxythreonine-4-phosphate dehydrogenase: pdxA.
Step 6: 3-Amino-2-oxopropyl phosphate <=> Pyridoxine phosphate. 3-Amino-2-oxopropyl phosphate + 1-Deoxy-D-xylulose 5-phosphate <=> Pyridoxine phosphate + Orthophosphate + 2 H2O (R05838, EC 2.6.99.2). Catalysed by pyridoxine 5-phosphate synthase: pdxJ (GLS_c23860).
